AGORA2 Lactobacillus acidipiscis DSM 15836: Valine, leucine, and isoleucine metabolism
Organism: Lactobacillus acidipiscis DSM 15836
8 reactions and 4 genes.
Reactions are grouped by the subsystem they have in other AGORA2 strains.

reaction | equation | compartment | EC | gene rule | PMID
ACLS_b: 2-Acetolactate pyruvate-lyase (carboxylating) | (S)-2-Acetolactate + Thiamine diphosphate ⇌ Hydroxy ethyl Thiamin diphosphate + Pyruvate | cytoplasm | 2.2.1.6 | FC65_RS04590 | -
ACLS_a: pyruvatethiamin diphosphate acetaldehydetransferase | H+ + Pyruvate + Thiamine diphosphate → CO2 + Hydroxy ethyl Thiamin diphosphate | cytoplasm | 2.2.1.6 | FC65_RS04590 or (FC65_RS04510 and FC65_RS04505) | -
ILETA: Isoleucine Transaminase | 2-Oxoglutarate + L-isoleucine ⇌ 3-methyl-2-oxopentanoate + L-glutamate | cytoplasm | 2.6.1.42 | FC65_RS02490 | -
OIVD3: 2-oxoisovalerate dehydrogenase (acylating; 3-methyl-2-oxopentanoate) | 3-methyl-2-oxopentanoate + CoA + NAD+ → 2-methylbutanoyl-CoA(4-) + CO2 + NADH | cytoplasm | 1.2.1.25 | - | -
LEUTA: Leucine Transaminase | 2-Oxoglutarate + L-leucine ⇌ 4-methyl-2-oxopentanoate + L-glutamate | cytoplasm | 2.6.1.42, 2.6.1.6, 2.6.1.67 | FC65_RS02490 | -
OIVD1r: 2-oxoisovalerate dehydrogenase (acylating; 4-methyl-2-oxopentaoate) | 4-methyl-2-oxopentanoate + CoA + NAD+ ⇌ CO2 + Isovaleryl-CoA + NADH | cytoplasm | 1.2.1.25 | - | -
VALTA: Valine Transaminase | 2-Oxoglutarate + L-valine ⇌ 3-methyl-2-oxobutanoate + L-glutamate | cytoplasm | 2.6.1.42, 2.6.1.6 | FC65_RS02490 | -
LPAMS: Lipoamide synthase | S-Acetyldihydrolipoamide + Thiamine diphosphate → Hydroxy ethyl Thiamin diphosphate + lipoamide | cytoplasm | 1.2.4.1 | FC65_RS04505 and FC65_RS04510 | -